One subsystem of all_models_refined (auz107/DS_Lab), a genome-scale metabolic model of Escherichia coli: 15 reactions and 15 genes.

- L-Homoserine + Succinyl-CoA => CoA + O-Succinyl-L-homoserine in the cytosol. homoserine O-succinyltransferase (EC 2.3.1.46), encoded by metA.
- L-Cysteine + O-Succinyl-L-homoserine => L-Cystathionine + H+ + Succinate in the cytosol. O-succinylhomoserine lyase (L-cysteine) (EC 2.5.1.48), encoded by metB.
- L-Cystathionine + H2O => L-Homocysteine + Ammonium + Pyruvate in the cytosol. cystathionine b-lyase (EC 4.4.1.8), encoded by malY or metC.
- S-Adenosyl-L-methionine + L-Homocysteine => S-Adenosyl-L-homocysteine + H+ + L-Methionine in the cytosol. homocysteine S-methyltransferase (EC 2.1.1, 2.1.1.10), encoded by mmuM.
- S-Adenosyl-L-homocysteine + H2O => Adenine + S-Ribosyl-L-homocysteine in the cytosol. S-adenosylhomocysteine nucleosidase (EC 3.2.2.9), encoded by mtn.
- S-Ribosyl-L-homocysteine => 4,5-dihydroxy-2,3-pentanedione + L-Homocysteine in the cytosol. S-ribosylhomocysteine cleavage enzyme (EC 4.4.1.21), encoded by luxS.
- 4,5-dihydroxy-2,3-pentanedione => (2R,4S)-2-methyl-2,4-dihydroxydihydrofuran-3-one in the cytosol. 4,5-dihydroxy-2,3-pentanedione cyclization (spontaneous), spontaneous (no gene).
- H2O + (2R,4S)-2-methyl-2,4-dihydroxydihydrofuran-3-one => (2R,4S)-2-methyl-2,3,3,4-tetrahydroxytetrahydrofuran in the cytosol. (2R,4S)-2-methyl-2,3,3,4-tetrahydroxytetrahydrofuran synthesis (spontaneous), spontaneous (no gene).
- L-Homocysteine + S-Methyl-L-methionine => H+ + 2 L-Methionine in the cytosol. Homocysteine Methyltransferase (EC 2.1.1.10), encoded by mmuM.
- ATP + H2O + L-Methionine => S-Adenosyl-L-methionine + Phosphate + Diphosphate in the cytosol. methionine adenosyltransferase (EC 2.5.1.6), encoded by metK.
- Hydrogen peroxide + L-Methionine => H2O + L-Methionine Sulfoxide in the cytosol. methionine oxidation (spontaneous), spontaneous (no gene).
- L-Methionine Sulfoxide + Reduced thioredoxin => H2O + L-Methionine + Oxidized thioredoxin in the cytosol. L-methionine-S-oxide reductase (EC 1.8.4.13, 1.8.4.14), encoded by (msrA and trxC) or (msrA and trxA) or (bisC and trxC) or (bisC and trxA).
- Hydrogen peroxide + L-Methionine => H2O + L-methionine-R-sulfoxide in the cytosol. methionine oxidation 2 (spontaneous), spontaneous (no gene).
- L-methionine-R-sulfoxide + Reduced thioredoxin => H2O + L-Methionine + Oxidized thioredoxin in the cytosol. L-methionine-R-sulfoxide reductase (EC 1.8.4.14), encoded by (msrB and trxC) or (msrB and trxA).
- 5-Methyltetrahydrofolate + L-Homocysteine => H+ + L-Methionine + 5,6,7,8-Tetrahydrofolate in the cytosol. methionine synthase (EC 2.1.1.13), encoded by metH or metE.

Genes: mtn, malY, metC, mmuM, metA, metK, metH, metE, msrA, trxC, trxA, bisC, msrB, luxS, metB

Subsystem: Methionine Metabolism